One subsystem of 1952006.0 (lanl/friendlyNets), a genome-scale metabolic model of Lachnospiraceae bacterium UBA2886: 10 reactions and 10 genes.
The model file names no subsystems; reactions are grouped by the subsystem or pathway that their identifiers have in BiGG, VMH, KEGG or MetaCyc, so a group may be only a fragment of its pathway.

1. 5-Amino-2-oxopentanoate:2-oxoglutarate aminotransferase, EC 2.6.1.9
   L-histidinol-phosphate + 2-Oxoglutarate <-> imidazole acetol-phosphate + L-Glutamate  (cytosol)
   Genes: MCX4269734.1

2. 1-(5-phospho-D-ribosyl)-ATP:diphosphate phospho-alpha-D-ribosyl-transferase, EC 2.4.2.17
   ATP + PRPP -> Phosphoribosyl-ATP + PPi + H+  (cytosol)
   Genes: MCX4268032.1 or MCX4269903.1

3. Phosphoribosyl-ATP pyrophosphohydrolase, EC 3.6.1.31
   H2O + Phosphoribosyl-ATP -> PPi + 2 H+ + Phosphoribosyl-AMP  (cytosol)
   Genes: MCX4269906.1

4. 1-(5-phospho-D-ribosyl)-AMP 1,6-hydrolase, EC 3.5.4.19
   Phosphoribosyl-AMP + H2O <-> phosphoribosylformiminoaicar-phosphate  (cytosol)
   Genes: MCX4269906.1

5. N-(5'-Phospho-D-ribosylformimino)-5-amino-1- (5''-phospho-D-ribosyl)-4-imidazolecarboxamide ketol-isomerase, EC 5.3.1.16
   H+ + phosphoribosylformiminoaicar-phosphate <-> phosphoribulosylformimino-AICAR-phosphate  (cytosol)
   Genes: MCX4270348.1

6. Imidazole-glycerol-3-phosphate synthase, EC 2.4.2.-, 4.1.3.-, 4.3.2.10
   L-Glutamine + phosphoribulosylformimino-AICAR-phosphate -> D-erythro-imidazol-glycerol-phosphate + L-Glutamate + 2 H+ + AICAR  (cytosol)
   Genes: MCX4268785.1 or MCX4268784.1

7. D-erythro-1-(Imidazol-4-yl)glycerol 3-phosphate hydro-lyase, EC 4.2.1.19
   D-erythro-imidazol-glycerol-phosphate -> H2O + imidazole acetol-phosphate  (cytosol)
   Genes: MCX4269905.1

8. L-Histidinol-phosphate phosphohydrolase, EC 3.1.3.15
   H2O + L-histidinol-phosphate -> L-Histidinol + Phosphate  (cytosol)
   Genes: MCX4268570.1

9. L-Histidinol:NAD+ oxidoreductase, EC 1.1.1.23
   NAD + L-Histidinol <-> L-Histidinal + NADH + H+  (cytosol)
   Genes: MCX4269904.1

10. L-Histidinal:NAD+ oxidoreductase, EC 1.1.1.23
   H2O + NAD + L-Histidinal -> L-Histidine + NADH + 2 H+  (cytosol)
   Genes: MCX4269904.1

Genes: MCX4269734.1, MCX4268032.1, MCX4269903.1, MCX4268570.1, MCX4269904.1, MCX4269906.1, MCX4270348.1, MCX4268785.1, MCX4268784.1, MCX4269905.1

Subsystem: Histidine metabolism